['Reduced glutathione exchange'] in an organism or community that the file does not name
Subsystem of Empty model structure (CompBtBs/COBRAxy), a genome-scale metabolic model of an organism or community that the file does not name. It holds 1 reaction.

Boundary reactions, extracellular, enters the system: GSHx.